One subsystem of Th2_SpecificModel_matlab (HelikarLab/COMO), a genome-scale metabolic model of Homo sapiens: 47 reactions and 11 genes.

1. Folylpolyglutamate synthetase (DHF), mitochondrial, EC 6.3.2.17
   Adenosine Triphosphate + 7,8-Dihydrofolate + 4 L-Glutamate → Pentaglutamyl Folate (Dhf) + Adenosine Diphosphate + 3 Water + Proton + Orthophosphate  (mitochondrion)
   Genes: FPGS

2. Folylpolyglutamate  synthetase (DHF), mitochondrial, EC 6.3.2.17
   Pentaglutamyl Folate (Dhf) + Adenosine Triphosphate + L-Glutamate → Hexaglutamyl Folate (Dhf) + Adenosine Diphosphate + Proton + Orthophosphate  (mitochondrion)
   Genes: FPGS

3. Folylpolyglutamate synthetase (DHF), mitochondrial, EC 6.3.2.17
   Hexaglutamyl Folate (Dhf) + Adenosine Triphosphate + L-Glutamate → Heptaglutamyl Folate (Dhf) + Adenosine Diphosphate + Proton + Orthophosphate  (mitochondrion)
   Genes: FPGS

4. 5 formethyltetrahydrofolate cyclo ligase, EC 6.3.3.2
   5-Formyltetrahydrofolate + Adenosine Triphosphate → Adenosine Diphosphate + 5,10-Methenyltetrahydrofolate + Orthophosphate  (cytoplasm)
   Genes: MTHFS

5. Methenyltetrahydrofolate cyclohydrolase, EC 3.5.4.9
   Water + 5,10-Methenyltetrahydrofolate ⇌ 10-Formyltetrahydrofolate + Proton  (cytoplasm)
   Genes: MTHFD1 or MTHFD2P1 or MTHFD2L

6. Folylpolyglutamate synthetase (10fthf), EC 6.3.2.17
   10-Formyltetrahydrofolate + Adenosine Triphosphate + 4 L-Glutamate → 10-Formyltetrahydrofolate-[Glu](5) + Adenosine Diphosphate + 3 Water + Proton + Orthophosphate  (cytoplasm)
   Genes: FPGS

7. Folylpolyglutamate synthetase (10fthf), EC 6.3.2.17
   10-Formyltetrahydrofolate-[Glu](5) + Adenosine Triphosphate + L-Glutamate → 10-Formyltetrahydrofolate-[Glu](6) + Adenosine Diphosphate + Proton + Orthophosphate  (cytoplasm)
   Genes: FPGS

8. Folylpolyglutamate synthetase (10fthf), EC 6.3.2.17
   10-Formyltetrahydrofolate-[Glu](6) + Adenosine Triphosphate + L-Glutamate → 10-Formyltetrahydrofolate-[Glu](7) + Adenosine Diphosphate + Proton + Orthophosphate  (cytoplasm)
   Genes: FPGS

9. Methylenetetrahydrofolate dehydrogenase (NADP), EC 1.5.1.5
   5,10-Methylenetetrahydrofolate + Nicotinamide Adenine Dinucleotide Phosphate ⇌ 5,10-Methenyltetrahydrofolate + Nicotinamide Adenine Dinucleotide Phosphate - Reduced  (cytoplasm)
   Genes: MTHFD1 or MTHFR

10. Gamma-glutamyl hydrolase (10FTHF7GLU), extracellular, EC 2.4.1.150
   10-Formyltetrahydrofolate-[Glu](7) + Water → 10-Formyltetrahydrofolate-[Glu](6) + L-Glutamate  (extracellular)
   Genes: GGH
   Note: REMOVES EITHER ONE OR TWO GLUTAMYL RESIDUES WITH A REACTION (WILL ONLY REPRESENT 1) IT

11. Gamma-glutamyl hydrolase (10FTHF6GLU), extracellular
   10-Formyltetrahydrofolate-[Glu](6) + Water → 10-Formyltetrahydrofolate-[Glu](5) + L-Glutamate  (extracellular)
   Genes: GGH
   Note: REMOVES EITHER ONE OR TWO GLUTAMYL RESIDUES WITH A REACTION (WILL ONLY REPRESENT 1) IT

12. Gamma-glutamyl hydrolase (10FTHF5GLU), extracellular
   10-Formyltetrahydrofolate-[Glu](5) + 4 Water → 10-Formyltetrahydrofolate + 4 L-Glutamate  (extracellular)
   Genes: GGH
   Note: REMOVES EITHER ONE OR TWO GLUTAMYL RESIDUES WITH A REACTION (WILL ONLY REPRESENT 1) - last step from 5-glutamyl to monoglutamyl is in one step IT

13. Gamma-glutamyl hydrolase (10FTHF7GLU), lysosomal
   10-Formyltetrahydrofolate-[Glu](7) + Water → 10-Formyltetrahydrofolate-[Glu](6) + L-Glutamate  (lysosome)
   Genes: GGH
   Note: REMOVES EITHER ONE OR TWO GLUTAMYL RESIDUES WITH A REACTION (WILL ONLY REPRESENT 1) IT

14. Gamma-glutamyl hydrolase (10FTHF6GLU), lysosomal
   10-Formyltetrahydrofolate-[Glu](6) + Water → 10-Formyltetrahydrofolate-[Glu](5) + L-Glutamate  (lysosome)
   Genes: GGH
   Note: REMOVES EITHER ONE OR TWO GLUTAMYL RESIDUES WITH A REACTION (WILL ONLY REPRESENT 1) IT

15. Gamma-glutamyl hydrolase (10FTHF5GLU), lysosomal
   10-Formyltetrahydrofolate-[Glu](5) + 4 Water → 10-Formyltetrahydrofolate + 4 L-Glutamate  (lysosome)
   Genes: GGH
   Note: REMOVES EITHER ONE OR TWO GLUTAMYL RESIDUES WITH A REACTION (WILL ONLY REPRESENT 1) - last step from 5-glutamyl to monoglutamyl is in one step IT

16. Gamma-glutamyl hydrolase (7DHF), extracellular
   Heptaglutamyl Folate (Dhf) + Water → Hexaglutamyl Folate (Dhf) + L-Glutamate  (extracellular)
   Genes: GGH
   Note: REMOVES EITHER ONE OR TWO GLUTAMYL RESIDUES WITH A REACTION (WILL ONLY REPRESENT 1) IT

17. Gamma-glutamyl hydrolase (6DHF), extracellular
   Hexaglutamyl Folate (Dhf) + Water → Pentaglutamyl Folate (Dhf) + L-Glutamate  (extracellular)
   Genes: GGH
   Note: REMOVES EITHER ONE OR TWO GLUTAMYL RESIDUES WITH A REACTION (WILL ONLY REPRESENT 1) IT

18. Gamma-glutamyl hydrolase (5DHF), extracellular
   Pentaglutamyl Folate (Dhf) + 4 Water → 7,8-Dihydrofolate + 4 L-Glutamate  (extracellular)
   Genes: GGH
   Note: REMOVES EITHER ONE OR TWO GLUTAMYL RESIDUES WITH A REACTION (WILL ONLY REPRESENT 1) - last step from 5-glutamyl to monoglutamyl is in one step IT

19. Gamma-glutamyl hydrolase (7DHF), lysosomal
   Heptaglutamyl Folate (Dhf) + Water → Hexaglutamyl Folate (Dhf) + L-Glutamate  (lysosome)
   Genes: GGH
   Note: REMOVES EITHER ONE OR TWO GLUTAMYL RESIDUES WITH A REACTION (WILL ONLY REPRESENT 1) IT

20. Gamma-glutamyl hydrolase (6DHF), lysosomal, EC 2.6.1.16
   Hexaglutamyl Folate (Dhf) + Water → Pentaglutamyl Folate (Dhf) + L-Glutamate  (lysosome)
   Genes: GGH
   Note: REMOVES EITHER ONE OR TWO GLUTAMYL RESIDUES WITH A REACTION (WILL ONLY REPRESENT 1) IT

21. Gamma-glutamyl hydrolase (5DHF), lysosomal
   Pentaglutamyl Folate (Dhf) + 4 Water → 7,8-Dihydrofolate + 4 L-Glutamate  (lysosome)
   Genes: GGH
   Note: REMOVES EITHER ONE OR TWO GLUTAMYL RESIDUES WITH A REACTION (WILL ONLY REPRESENT 1) - last step from 5-glutamyl to monoglutamyl is in one step IT

22. Gamma-glutamyl hydrolase (7THF), extracellular
   Heptaglutamyl Folate (Thf) + Water → Hexaglutamyl Folate (Thf) + L-Glutamate  (extracellular)
   Genes: GGH
   Note: REMOVES EITHER ONE OR TWO GLUTAMYL RESIDUES WITH A REACTION (WILL ONLY REPRESENT 1) IT

23. Gamma-glutamyl hydrolase (6THF), extracellular, EC 1.1.1.271
   Hexaglutamyl Folate (Thf) + Water → Pentaglutamyl Folate (Thf) + L-Glutamate  (extracellular)
   Genes: GGH
   Note: REMOVES EITHER ONE OR TWO GLUTAMYL RESIDUES WITH A REACTION (WILL ONLY REPRESENT 1) IT

24. Gamma-glutamyl hydrolase (5THF), extracellular
   Pentaglutamyl Folate (Thf) + 4 Water → 4 L-Glutamate + 5,6,7,8-Tetrahydrofolate  (extracellular)
   Genes: GGH
   Note: REMOVES EITHER ONE OR TWO GLUTAMYL RESIDUES WITH A REACTION (WILL ONLY REPRESENT 1) - last step from 5-glutamyl to monoglutamyl is in one step IT

25. Gamma-glutamyl hydrolase (7THF), lysosomal
   Heptaglutamyl Folate (Thf) + Water → Hexaglutamyl Folate (Thf) + L-Glutamate  (lysosome)
   Genes: GGH
   Note: REMOVES EITHER ONE OR TWO GLUTAMYL RESIDUES WITH A REACTION (WILL ONLY REPRESENT 1) IT

26. Gamma-glutamyl hydrolase (6THF), lysosomal
   Hexaglutamyl Folate (Thf) + Water → Pentaglutamyl Folate (Thf) + L-Glutamate  (lysosome)
   Genes: GGH
   Note: REMOVES EITHER ONE OR TWO GLUTAMYL RESIDUES WITH A REACTION (WILL ONLY REPRESENT 1) IT

27. Gamma-glutamyl hydrolase (5THF), lysosomal
   Pentaglutamyl Folate (Thf) + 4 Water → 4 L-Glutamate + 5,6,7,8-Tetrahydrofolate  (lysosome)
   Genes: GGH
   Note: REMOVES EITHER ONE OR TWO GLUTAMYL RESIDUES WITH A REACTION (WILL ONLY REPRESENT 1) - last step from 5-glutamyl to monoglutamyl is in one step IT

28. Methylenetetrahydrofolate dehydrogenase  NADP   mitochondrial, EC 1.5.1.5
   5,10-Methylenetetrahydrofolate + Nicotinamide Adenine Dinucleotide Phosphate ⇌ 5,10-Methenyltetrahydrofolate + Nicotinamide Adenine Dinucleotide Phosphate - Reduced  (mitochondrion)
   Genes: MTHFD1L or MTHFD2 or MTHFD1

29. Methenyltetrahydrifikate cyclohydrolase  mitochondrial, EC 3.5.4.9
   Water + 5,10-Methenyltetrahydrofolate ⇌ 10-Formyltetrahydrofolate + Proton  (mitochondrion)
   Genes: MTHFD1L or MTHFD2

30. Folylpolyglutamate synthetase (10fthf), mitochondrial, EC 6.3.2.17
   10-Formyltetrahydrofolate + Adenosine Triphosphate + 4 L-Glutamate → 10-Formyltetrahydrofolate-[Glu](5) + Adenosine Diphosphate + 3 Water + Proton + Orthophosphate  (mitochondrion)
   Genes: FPGS

31. Folylpolyglutamate synthetase (10fthf), mitochondrial, EC 6.3.2.17
   10-Formyltetrahydrofolate-[Glu](5) + Adenosine Triphosphate + L-Glutamate → 10-Formyltetrahydrofolate-[Glu](6) + Adenosine Diphosphate + Proton + Orthophosphate  (mitochondrion)
   Genes: FPGS

32. Folylpolyglutamate synthetase (10fthf), mitochondrial, EC 6.3.2.17
   10-Formyltetrahydrofolate-[Glu](6) + Adenosine Triphosphate + L-Glutamate → 10-Formyltetrahydrofolate-[Glu](7) + Adenosine Diphosphate + Proton + Orthophosphate  (mitochondrion)
   Genes: FPGS

33. r0226, EC 1.5.1.3
   7,8-Dihydrofolate + Proton + Nicotinamide Adenine Dinucleotide Phosphate - Reduced → Nicotinamide Adenine Dinucleotide Phosphate + 5,6,7,8-Tetrahydrofolate  (mitochondrion)
   Genes: DHFR

34. Folylpolyglutamate synthetase, mitochondrial, EC 6.3.2.17
   Adenosine Triphosphate + 4 L-Glutamate + 5,6,7,8-Tetrahydrofolate → Pentaglutamyl Folate (Thf) + Adenosine Diphosphate + 3 Water + Proton + Orthophosphate  (mitochondrion)
   Genes: FPGS

35. Folylpolyglutamate synthetase, mitochondrial, EC 6.3.2.17
   Pentaglutamyl Folate (Thf) + Adenosine Triphosphate + L-Glutamate → Hexaglutamyl Folate (Thf) + Adenosine Diphosphate + Proton + Orthophosphate  (mitochondrion)
   Genes: FPGS

36. Folylpolyglutamate synthetase, mitochondrial, EC 6.3.2.17
   Hexaglutamyl Folate (Thf) + Adenosine Triphosphate + L-Glutamate → Heptaglutamyl Folate (Thf) + Adenosine Diphosphate + Proton + Orthophosphate  (mitochondrion)
   Genes: FPGS

37. FTHFLm, EC 6.3.4.3
   Adenosine Triphosphate + Formate + 5,6,7,8-Tetrahydrofolate → 10-Formyltetrahydrofolate + Adenosine Diphosphate + Orthophosphate  (mitochondrion)
   Genes: MTHFD1L or MTHFD1

38. r0523, EC 6.3.3.2
   5-Formyltetrahydrofolate + Adenosine Triphosphate → Adenosine Diphosphate + 5,10-Methenyltetrahydrofolate + Orthophosphate  (mitochondrion)
   Genes: MTHFS

39. Folylpolyglutamate synthetase, EC 6.3.2.17
   Adenosine Triphosphate + 4 L-Glutamate + 5,6,7,8-Tetrahydrofolate → Pentaglutamyl Folate (Thf) + Adenosine Diphosphate + 3 Water + Proton + Orthophosphate  (cytoplasm)
   Genes: FPGS

40. Folylpolyglutamate synthetase, EC 6.3.2.17
   Pentaglutamyl Folate (Thf) + Adenosine Triphosphate + L-Glutamate → Hexaglutamyl Folate (Thf) + Adenosine Diphosphate + Proton + Orthophosphate  (cytoplasm)
   Genes: FPGS

41. Folylpolyglutamate synthetase, EC 6.3.2.17
   Hexaglutamyl Folate (Thf) + Adenosine Triphosphate + L-Glutamate → Heptaglutamyl Folate (Thf) + Adenosine Diphosphate + Proton + Orthophosphate  (cytoplasm)
   Genes: FPGS

42. Gamma-glutamyl hydrolase EC:3.4.19.9
   Heptaglutamyl Folate (Thf) + 6 Water → 6 L-Glutamate + 5,6,7,8-Tetrahydrofolate  (cytoplasm)
   Genes: GGH

43. Folylpolyglutamate synthetase (DHF), EC 6.3.2.17
   Adenosine Triphosphate + 7,8-Dihydrofolate + 4 L-Glutamate → Pentaglutamyl Folate (Dhf) + Adenosine Diphosphate + 3 Water + Proton + Orthophosphate  (cytoplasm)
   Genes: FPGS

44. Folylpolyglutamate  synthetase (DHF), EC 6.3.2.17
   Pentaglutamyl Folate (Dhf) + Adenosine Triphosphate + L-Glutamate → Hexaglutamyl Folate (Dhf) + Adenosine Diphosphate + Proton + Orthophosphate  (cytoplasm)
   Genes: FPGS

45. Folylpolyglutamate synthetase (DHF), EC 6.3.2.17
   Hexaglutamyl Folate (Dhf) + Adenosine Triphosphate + L-Glutamate → Heptaglutamyl Folate (Dhf) + Adenosine Diphosphate + Proton + Orthophosphate  (cytoplasm)
   Genes: FPGS

46. Folylpolyglutamyl synthetase EC:6.3.2.17
   6 Adenosine Triphosphate + 6 L-Glutamate + 5,6,7,8-Tetrahydrofolate → Heptaglutamyl Folate (Thf) + 6 Adenosine Diphosphate + 6 Proton + 6 Orthophosphate  (cytoplasm)
   Genes: FPGS

47. FTHFL, EC 6.3.2.17
   Adenosine Triphosphate + Formate + 5,6,7,8-Tetrahydrofolate → 10-Formyltetrahydrofolate + Adenosine Diphosphate + Orthophosphate  (cytoplasm)
   Genes: MTHFD1 or LOC286297

Subsystem: Folate metabolism